Vitamin B12 metabolism in Streptococcus mutans TCI 249
Subsystem of AGORA2 Streptococcus mutans TCI 249, a genome-scale metabolic model of Streptococcus mutans TCI 249, version 2.01. It holds 13 reactions and 3 genes.

reaction | equation | compartment | EC | gene rule | PMID
ADCYRS: adenosylcobyric acid synthase (glutamine-hydrolysing) | Adenosyl cobyrinate diamide + 4 ATP + 4 L-glutamine + 4 H2O -> adenosyl-cobyric acid + 4 ADP + 4 L-glutamate + 4 H+ + 4 phosphate | cytosol | 6.3.5.10 | WP_002273824.1 | -
CBIAT: Cobinamide adenyltransferase | ATP + Cobinamide + H+ <-> Adenosyl cobinamide + triphosphate(5-) | cytosol | 2.5.1.17 | - | -
ADOCBIK: Adenosyl cobinamide kinase | Adenosyl cobinamide + ATP -> Adenosyl cobinamide phosphate + ADP + H+ | cytosol | 2.7.1.156 | - | -
ACBIPGT: Adenosyl cobinamide phosphate guanyltransferase | Adenosyl cobinamide phosphate + GTP + H+ -> Adenosine-GDP-cobinamide + Diphosphate | cytosol | 2.7.1.156 | - | -
ADOCBLS: Adenosylcobalamin 5-phosphate synthase | Adenosine-GDP-cobinamide + N1-(alpha-D-ribosyl)-5,6-dimethylbenzimidazole -> Adenosylcobalamin + GMP + H+ | cytosol | 3.1.3.73 | - | -
CPC8MM: precorrin-8X methylmutase | cobalt-precorrin 8 <-> Cobyrinate | cytosol | 5.4.1.2 | I6L88_RS04035 or KAS_RS0104900 | -
CPPPGO2: Oxygen Independent coproporphyrinogen-III oxidase | 2 S-Adenosyl-L-methionine + Coproporphyrinogen III -> 2 CO2 + 2 5-Deoxyadenosine + 2 L-methionine + Protoporphyrinogen IX | cytosol | 1.3.99.22 | - | -
PPPGO3: protoporphyrinogen oxidase (anaerobic) | 3 Fumarate + Protoporphyrinogen IX -> Protoporphyrin + 3 Succinate | cytosol | 1.3.3.4 | - | -
PC8XM: precorrin-8X methylmutase | H+ + Precorrin 8 -> Hydrogenobyrinate | cytosol | 5.4.1.2 | I6L88_RS04035 or KAS_RS0104900 | -
RZ5PP: alpha-ribazole 5-phosphate phosphatase | N1-(5-Phospho-alpha-D-ribosyl)-5,6-dimethylbenzimidazole + H2O -> phosphate + N1-(alpha-D-ribosyl)-5,6-dimethylbenzimidazole | cytosol | 3.1.3.- | - | -
UPP3MT: uroporphyrinogen methyltransferase | 2 S-Adenosyl-L-methionine + Uroporphyrinogen III -> 2 S-Adenosyl-L-homocysteine + dihydrosirohydrochlorin + H+ | cytosol | 2.1.1.107 | - | -
SHCHD2: sirohydrochlorin dehydrogenase (NAD) | dihydrosirohydrochlorin + NAD+ -> H+ + NADH + sirohydrochlorin | cytosol | 1.3.1.76, 2.1.1.107 | - | -
SHCHF: sirohydrochlorin ferrochelatase | Fe2+ + sirohydrochlorin -> 3 H+ + Siroheme | cytosol | 2.1.1.107, 1.3.1.76, 4.99.1.4 | - | -

Genes: WP_002273824.1, I6L88_RS04035, KAS_RS0104900